Pantothenate and CoA biosynthesis in an organism or community that the file does not name
Subsystem of unknown_taxon_SEED_model (freiburgermsu/CommScores), a genome-scale metabolic model of an organism or community that the file does not name. It holds 14 reactions and 20 genes.
The model file names no subsystems; reactions are grouped by the subsystem or pathway that their identifiers have in BiGG, VMH, KEGG or MetaCyc, so a group may be only a fragment of its pathway.

- ATP + PAN -> ADP + H+ + 4-phosphopantothenate in the cytosol. ATP:pantothenate 4'-phosphotransferase (EC 2.7.1.33), encoded by RP1_S2_assembly.RAST.CDS.5327 or RP1_S2_assembly.RAST.CDS.5327_mRNA.
- CTP + L-Cysteine + 4-phosphopantothenate -> PPi + CMP + 2 H+ + (R)-4'-Phosphopantothenoyl-L-cysteine in the cytosol. 4 Phosphopantothenate L cysteine ligase (EC 6.3.2.5), encoded by RP1_S2_assembly.RAST.CDS.2176.
- H+ + (R)-4'-Phosphopantothenoyl-L-cysteine -> CO2 + Phosphopantetheine in the cytosol. N-[(R)-4'-Phosphopantothenoyl]-L-cysteine carboxy-lyase (EC 4.1.1.36), encoded by RP1_S2_assembly.RAST.CDS.2176.
- ATP + Phosphopantetheine -> PPi + Dephospho-CoA in the cytosol. ATP:pantetheine-4'-phosphate adenylyltransferase (EC 2.7.7.3), encoded by RP1_S2_assembly.RAST.CDS.2171 or RP1_S2_assembly.RAST.CDS.2171_mRNA.
- ATP + Dephospho-CoA -> ADP + CoA + H+ in the cytosol. ATP:dephospho-CoA 3'-phosphotransferase (EC 2.7.1.24), encoded by RP1_S2_assembly.RAST.CDS.3327 or RP1_S2_assembly.RAST.CDS.3327_mRNA.
- ATP + L-Cysteine + 4-phosphopantothenate -> PPi + AMP + 2 H+ + (R)-4'-Phosphopantothenoyl-L-cysteine in the cytosol. 4 Phosphopantothenate L cysteine ligase (EC 6.3.2.5, 6.3.2.51), encoded by RP1_S2_assembly.RAST.CDS.2176.
- ATP + N-Pantothenoylcysteine -> ADP + H+ + (R)-4'-Phosphopantothenoyl-L-cysteine in the cytosol. ATP:pantothenate 4'-phosphotransferase (EC 2.7.1.33), encoded by RP1_S2_assembly.RAST.CDS.5327 or RP1_S2_assembly.RAST.CDS.5327_mRNA.
- NADP + Pantoate <-> NADPH + H+ + 2-Dehydropantoate in the cytosol. Pantoate NADP plus 2 oxidoreductase (EC 1.1.1.169), encoded by RP1_S2_assembly.RAST.CDS.4084 or RP1_S2_assembly.RAST.CDS.4084_mRNA or RP1_S2_assembly.RAST.CDS.95 or RP1_S2_assembly.RAST.CDS.95_mRNA.
- H2O + 3-Methyl-2-oxobutanoate + 5-10-Methylenetetrahydrofolate <-> Tetrahydrofolate + 2-Dehydropantoate in the cytosol. 5 10 Methylenetetrahydrofolate 3 methyl 2 oxobutanoate hydroxymethyltransferase (EC 2.1.2.11), encoded by RP1_S2_assembly.RAST.CDS.3284 or RP1_S2_assembly.RAST.CDS.3284_mRNA.
- ATP + Pantetheine -> ADP + H+ + Phosphopantetheine in the cytosol. ATP:pantothenate 4'-phosphotransferase (EC 2.7.1.33, 2.7.1.34), encoded by RP1_S2_assembly.RAST.CDS.5327 or RP1_S2_assembly.RAST.CDS.5327_mRNA.
- NADPH + H+ + ALCTT <-> NADP + 2,3-Dihydroxy-isovalerate in the cytosol. 2,3-Dihydroxy-3-methylbutanoate:NADP+ oxidoreductase (isomerizing) (EC 1.1.1.86), encoded by RP1_S2_assembly.RAST.CDS.5177.
- 2,3-Dihydroxy-isovalerate -> H2O + 3-Methyl-2-oxobutanoate in the cytosol. 2,3-Dihydroxy-3-methylbutanoate hydro-lyase (EC 4.2.1.9), encoded by RP1_S2_assembly.RAST.CDS.5174 or RP1_S2_assembly.RAST.CDS.5174_mRNA.
- H2O + ACP -> 2 H+ + Phosphopantetheine + apo-ACP in the cytosol. [Acyl-carrier-protein] 4'-pantetheine-phosphohydrolase (EC 3.1.4.14), encoded by RP1_S2_assembly.RAST.CDS.4061 or RP1_S2_assembly.RAST.CDS.4061_mRNA.
- CoA + apo-ACP <-> Adenosine 3-5-bisphosphate + ACP in the cytosol. CoA:apo-[acyl-carrier-protein] pantetheinephosphotransferase (EC 2.7.8.-, 2.7.8.7), encoded by RP1_S2_assembly.RAST.CDS.1057 or RP1_S2_assembly.RAST.CDS.1057_mRNA.

Genes: RP1_S2_assembly.RAST.CDS.2176, RP1_S2_assembly.RAST.CDS.5174, RP1_S2_assembly.RAST.CDS.5174_mRNA, RP1_S2_assembly.RAST.CDS.3327, RP1_S2_assembly.RAST.CDS.3327_mRNA, RP1_S2_assembly.RAST.CDS.2171, RP1_S2_assembly.RAST.CDS.2171_mRNA, RP1_S2_assembly.RAST.CDS.4061, RP1_S2_assembly.RAST.CDS.4061_mRNA, RP1_S2_assembly.RAST.CDS.1057, RP1_S2_assembly.RAST.CDS.1057_mRNA, RP1_S2_assembly.RAST.CDS.5327, RP1_S2_assembly.RAST.CDS.5327_mRNA, RP1_S2_assembly.RAST.CDS.4084, RP1_S2_assembly.RAST.CDS.4084_mRNA, RP1_S2_assembly.RAST.CDS.95, RP1_S2_assembly.RAST.CDS.95_mRNA, RP1_S2_assembly.RAST.CDS.3284, RP1_S2_assembly.RAST.CDS.3284_mRNA, RP1_S2_assembly.RAST.CDS.5177